One subsystem of Path2Models BMID000000142743, a genome-scale metabolic model of Clostridium botulinum (strain 230613 / Type F): 15 reactions and 17 genes.
The model assigns no subsystems; reactions are grouped by the KEGG pathway of their KEGG reaction, so a group may be only a fragment of its pathway. Arrows are two-way because the pipeline did not curate directions.

1. ATP:L-aspartate 4-phosphotransferase, EC 2.7.2.4
   ATP + L-aspartate(1-) ⇌ 4-phosphonato-L-aspartic acid(2-) + ADP  (intracellular)
   Genes: CBF_1699 or CBF_2455 or CBF_3492
   KEGG R00480

2. L-Aspartate-4-semialdehyde:NADP+ oxidoreductase (phosphorylating), EC 1.2.1.11
   H(+) + 4-phosphonato-L-aspartic acid(2-) + NADPH ⇌ L-aspartate 4-semialdehyde + NADP(+) + phosphate  (intracellular)
   Genes: CBF_3205
   KEGG R02291

3. L-Homoserine:NAD+ oxidoreductase, EC 1.1.1.3
   H(+) + NADH(2-) + L-aspartate 4-semialdehyde ⇌ L-homoserine zwitterion + NAD(+)  (intracellular)
   Genes: CBF_1700 or CBF_1920
   KEGG R01773

4. L-homoserine:NADP+ oxidoreductase, EC 1.1.1.3
   H(+) + L-aspartate 4-semialdehyde + NADPH ⇌ L-homoserine zwitterion + NADP(+)  (intracellular)
   Genes: CBF_1700 or CBF_1920
   KEGG R01775

5. 2,3,4,5-Tetrahydrodipicolinate:NADP+ oxidoreductase, EC 1.3.1.26
   H(+) + NADPH + (S)-2,3-dihydrodipicolinate ⇌ (S)-2,3,4,5-tetrahydrodipicolinate(2-) + NADP(+)  (intracellular)
   Genes: CBF_0848 or CBF_3207
   KEGG R04199

6. 2,3,4,5-Tetrahydrodipicolinate:NAD+ oxidoreductase, EC 1.3.1.26
   H(+) + NADH(2-) + (S)-2,3-dihydrodipicolinate ⇌ (S)-2,3,4,5-tetrahydrodipicolinate(2-) + NAD(+)  (intracellular)
   Genes: CBF_0848 or CBF_3207
   KEGG R04198

7. Succinyl-CoA:2,3,4,5-tetrahydropyridine-2,6-dicarboxylate N-succinyltransferase, EC 2.3.1.117
   H2O + (S)-2,3,4,5-tetrahydrodipicolinate(2-) + succinyl-CoA(5-) ⇌ CoA + L-2-succinylamino-6-oxoheptanedioate(3-)  (intracellular)
   Genes: CBF_3209
   KEGG R04365

8. L-aspartate-4-semialdehyde hydro-lyase [adding pyruvate and cyclizing; (2S,4S)-4-hydroxy-2,3,4,5-tetrahydrodipicolinate-forming], EC 4.3.3.-, 4.3.3.7
   pyruvate + L-aspartate 4-semialdehyde ⇌ H(+) + H2O + (4S)-4-hydroxy-2,3,4,5-tetrahydro-(2S)-dipicolinate  (intracellular)
   Genes: CBF_3206
   KEGG R10147

9. UDP-N-acetylmuramoyl-L-alanyl-D-glutamyl-meso-2,6-diaminoheptanedioate:D-alanyl-D-alanine ligase(ADP-forming), EC 6.3.2.10, 6.3.2.15
   H(+) + UDP-N-acetylmuramoyl-L-alanyl-D-glutamyl-6-carboxy-L-lysyl-D-alanyl-D-alanine + ADP + phosphate ⇌ UDP-N-acetylmuramoyl-L-alanyl-D-gamma-glutamyl-meso-2,6-diaminoheptanedioate(4-) + ATP + D-alanyl-D-alanine  (intracellular)
   Genes: CBF_1521
   KEGG R04617

10. UDP-N-acetylmuramoyl-L-alanyl-D-glutamate:(L)-meso-2,6-diaminoheptanedioate gamma-ligase (ADP-forming), EC 6.3.2.13
   H(+) + UDP-N-acetylmuramoyl-L-alanyl-D-gamma-glutamyl-meso-2,6-diaminoheptanedioate(4-) + ADP + phosphate ⇌ ATP + meso-2,6-diaminopimelic acid dizwitterion + UDP-N-acetylmuramoyl-L-alanyl-D-glutamate(4-)  (intracellular)
   Genes: CBF_1520
   KEGG R02788

11. LL-2,6-Diaminoheptanedioate 2-epimerase, EC 5.1.1.7
   (2S,6S)-2,6-diaminopimelic acid dizwitterion ⇌ meso-2,6-diaminopimelic acid dizwitterion  (intracellular)
   Genes: CBF_1959
   KEGG R02735

12. meso-2,6-diaminoheptanedioate carboxy-lyase (L-lysine-forming), EC 4.1.1.20
   H(+) + meso-2,6-diaminopimelic acid dizwitterion ⇌ CO(2) + L-lysinium(1+)  (intracellular)
   Genes: CBF_3491
   KEGG R00451

13. N-Succinyl-LL-2,6-diaminoheptanedioate amidohydrolase, EC 3.5.1.18
   succinate(2-) + (2S,6S)-2,6-diaminopimelic acid dizwitterion ⇌ N-(3-carboxylatopropionyl)-LL-2,6-diaminopimelate(2-) + H2O  (intracellular)
   Genes: CBF_3498
   KEGG R02734

14. L-2-aminoadipate:2-oxoglutarate aminotransferase, EC 2.6.1.39
   2-oxoglutarate + L-2-aminoadipate ⇌ 2-oxoadipate(2-) + L-glutamate  (intracellular)
   Genes: CBF_1776
   KEGG R01939

15. 2-Hydroxybutane-1,2,4-tricarboxylate hydro-lyase, EC 4.2.1.114, 4.2.1.36, 4.2.1.79
   H2O + but-1-ene-1,2,4-tricarboxylate ⇌ (2R)-homocitrate  (intracellular)
   Genes: CBF_0470
   KEGG R03444

Genes: CBF_1699, CBF_2455, CBF_3492, CBF_3205, CBF_1700, CBF_1920, CBF_1521, CBF_3206, CBF_0848, CBF_3207, CBF_3209, CBF_3498, CBF_1959, CBF_3491, CBF_1776, CBF_1520, CBF_0470

Subsystem: Lysine biosynthesis